One subsystem of AGORA2 Staphylococcus hominis subsp hominis C80, a genome-scale metabolic model of Staphylococcus hominis subsp hominis C80, version 2.01: 8 reactions and 9 genes.

1. 4-hydroxy-tetrahydrodipicolinate synthase
   L-Aspartate 4-semialdehyde + Pyruvate <=> 4-hydroxy-tetrahydrodipicolinate + H2O + H+  (cytosol)
   Genes: 435837.3.1500.peg

2. 4-hydroxy-tetrahydrodipicolinate reductase
   4-hydroxy-tetrahydrodipicolinate + H+ + NADH <=> H2O + NAD+ + 2,3,4,5-Tetrahydrodipicolinate  (cytosol)
   Genes: 435837.3.1499.peg

3. L,L-diaminopimelate aminotransferase (irreversible)
   L-glutamate + H2O + H+ + 2,3,4,5-Tetrahydrodipicolinate => LL-2,6-Diaminoheptanedioate + 2-Oxoglutarate  (cytosol)
   Genes: 435837.3.1498.peg

4. Acetyl-L,L-diaminopimelate aminotransferase, EC 2.6.1.-
   2-Oxoglutarate + N6-Acetyl-LL-2,6-diaminoheptanedioate <=> N Acetyl L 2 amino 6 oxopimelate + L-glutamate  (cytosol)
   Genes: 435837.3.1497.peg
   MetaNetX MNXR36038

5. Lysine biosynthesis AAA pathway 2/AcetylCoA to Lysine
   N2-Acetyl-L-aminoadipyl-delta-phosphate + NADPH => N2-Acetyl-L-aminoadipate semialdehyde + NADP+ + phosphate  (cytosol)
   Genes: g.1455.peg.621
   MetaNetX MNXR22677

6. N-acetyl-L,L-diaminopimelate deacetylase irreversible
   H2O + N6-Acetyl-LL-2,6-diaminoheptanedioate => LL-2,6-Diaminoheptanedioate + Acetate  (cytosol)
   Genes: 435837.3.1496_18.peg

7. diaminopimelate decarboxylase, EC 4.1.1.20
   meso-2,6-Diaminoheptanedioate + H+ => CO2 + L-lysine  (cytosol)
   Genes: 435837.3.1252_21.peg or 435837.3.1557_21.peg
   MetaNetX MNXR1430

8. lysine decarboxylase, EC 4.1.1.18
   H+ + L-lysine => 1,5-Diaminopentane + CO2  (cytosol)
   Genes: g.1455.peg.1716
   MetaNetX MNXR3346

Genes: 435837.3.1498.peg, 435837.3.1499.peg, 435837.3.1500.peg, g.1455.peg.621, 435837.3.1497.peg, 435837.3.1496_18.peg, 435837.3.1252_21.peg, 435837.3.1557_21.peg, g.1455.peg.1716

Subsystem: Lysine metabolism